Pathway: Microbial metabolism in diverse environments - Salmonella enterica subsp. enterica serovar Schwarzengrund (part 2 of 2)
KEGG pathway sew01120
Organism: Salmonella enterica subsp. enterica serovar Schwarzengrund (Prokaryotes > Bacteria > Enterobacteria > Salmonella)
Derived from the reference map by orthology, which does not show that the pathway is active here.

[Further reactions]
2-Oxoglutarate <=> Succinyl-CoA. 2-Oxoglutarate + CoA + NAD+ <=> Succinyl-CoA + CO2 + NADH + H+ (R08549, EC 1.2.1.105). Catalysed by 2-oxoglutarate dehydrogenase E1 component: sucA (SeSA_A0892); dihydrolipoyl dehydrogenase: lpdA; 2-oxoglutarate dehydrogenase E2 component (dihydrolipoamide succinyltransferase): sucB (SeSA_A0893).
4-Aminobutanoate <=> Succinate semialdehyde. 4-Aminobutanoate + 2-Oxoglutarate <=> Succinate semialdehyde + L-Glutamate (R01648, EC 2.6.1.19). Catalysed by 4-aminobutyrate aminotransferase / (S)-3-amino-2-methylpropionate transaminase / 5-aminovalerate transaminase: gabT.
L-Glutamate <=> L-Glutamyl-tRNA(Glu). tRNA(Glu) + L-Glutamate + ATP <=> L-Glutamyl-tRNA(Glu) + Diphosphate + AMP (R05578, EC 6.1.1.17). Catalysed by glutamyl-tRNA synthetase: gltX (SeSA_A2649).
L-Glutamyl-tRNA(Glu) <=> (S)-4-Amino-5-oxopentanoate. L-Glutamyl-tRNA(Glu) + NADPH + H+ <=> (S)-4-Amino-5-oxopentanoate + tRNA(Glu) + NADP+ (R04109, EC 1.2.1.70). Catalysed by glutamyl-tRNA reductase: hemA (SeSA_A1914).
(S)-4-Amino-5-oxopentanoate <=> 5-Aminolevulinate. 5-Aminolevulinate <=> (S)-4-Amino-5-oxopentanoate (R02272, EC 5.4.3.8). Catalysed by glutamate-1-semialdehyde 2,1-aminomutase: hemL (SeSA_A0224).
5-Aminolevulinate <=> Porphobilinogen. 2 5-Aminolevulinate <=> Porphobilinogen + 2 H2O (R00036, EC 4.2.1.24). Catalysed by porphobilinogen synthase: hemB (SeSA_A0424).
Porphobilinogen <=> Hydroxymethylbilane. 4 Porphobilinogen + H2O <=> Hydroxymethylbilane + 4 Ammonia (R00084, EC 2.5.1.61). Catalysed by hydroxymethylbilane synthase: hemC (SeSA_A4151).
Hydroxymethylbilane <=> Uroporphyrinogen III. Hydroxymethylbilane <=> Uroporphyrinogen III + H2O (R03165, EC 4.2.1.75). Catalysed by uroporphyrinogen-III synthase: hemD (SeSA_A4150).
Uroporphyrinogen III <=> Precorrin 2. 2 S-Adenosyl-L-methionine + Uroporphyrinogen III <=> 2 S-Adenosyl-L-homocysteine + Precorrin 2 (R03194, EC 2.1.1.107). Catalysed by uroporphyrin-III C-methyltransferase / precorrin-2 dehydrogenase / sirohydrochlorin ferrochelatase: cysG (SeSA_A3675); uroporphyrin-III C-methyltransferase: SeSA_A4149.
Precorrin 2 <=> Sirohydrochlorin. Precorrin 2 + NAD+ <=> Sirohydrochlorin + NADH + H+ (R03947, EC 1.3.1.76). Catalysed by uroporphyrin-III C-methyltransferase / precorrin-2 dehydrogenase / sirohydrochlorin ferrochelatase: cysG.
Isocitrate <=> Glyoxylate. Isocitrate <=> Succinate + Glyoxylate (R00479, EC 4.1.3.1). Catalysed by isocitrate/methylisocitrate lyase: aceA.
3-Phospho-D-glycerate <=> 3-Phosphonooxypyruvate. 3-Phospho-D-glycerate + NAD+ <=> 3-Phosphonooxypyruvate + NADH + H+ (R01513, EC 1.1.1.95). Catalysed by D-3-phosphoglycerate dehydrogenase / 2-oxoglutarate reductase: serA (SeSA_A3235).
Glycerone phosphate <=> Methylglyoxal. Glycerone phosphate <=> Methylglyoxal + Orthophosphate (R01016, EC 4.2.3.3). Catalysed by methylglyoxal synthase: mgsA (SeSA_A1139).
D-Ribose 5-phosphate <=> 5-Phospho-alpha-D-ribose 1-diphosphate. ATP + D-Ribose 5-phosphate <=> AMP + 5-Phospho-alpha-D-ribose 1-diphosphate (R01049, EC 2.7.6.1). Catalysed by ribose-phosphate pyrophosphokinase: prs (SeSA_A1919).
Glutaconyl-1-CoA <=> Crotonoyl-CoA. Glutaconyl-1-CoA <=> Crotonoyl-CoA + CO2 (R03028, EC 1.3.8.6, 7.2.4.5). Catalysed by carboxybiotin decarboxylase: SeSA_A0060, SeSA_A3543.
L-Serine <=> O-Acetyl-L-serine. L-Serine + Acetyl-CoA <=> O-Acetyl-L-serine + CoA (R00586, EC 2.3.1.30). Catalysed by serine O-acetyltransferase: cysE (SeSA_A3898).
Hydrogen sulfide + O-Acetyl-L-serine <=> Acetate + L-Cysteine. O-Acetyl-L-serine + Hydrogen sulfide <=> L-Cysteine + Acetate (R00897, EC 2.5.1.47). Catalysed by cysteine synthase: SeSA_A0517, cysK (SeSA_A2665).
L-Serine <=> 5,10-Methylenetetrahydromethanopterin. L-Serine + 5,6,7,8-Tetrahydromethanopterin <=> 5,10-Methylenetetrahydromethanopterin + Glycine + H2O (R09099, EC 2.1.2.1). Catalysed by glycine hydroxymethyltransferase: glyA.
2-Phospho-D-glycerate <=> 3-Phospho-D-glycerate (R01518, EC 5.4.2.11, 5.4.2.12). Catalysed by 2,3-bisphosphoglycerate-dependent phosphoglycerate mutase: gpmA (SeSA_A0922); 2,3-bisphosphoglycerate-independent phosphoglycerate mutase: gpmI (SeSA_A3903); 2,3-bisphosphoglycerate-dependent phosphoglycerate mutase: SeSA_A4836.
alpha-D-Glucose 6-phosphate <=> beta-D-Fructose 6-phosphate (R02740, EC 5.3.1.9). Catalysed by glucose-6-phosphate isomerase: pgi.
4-Maleylacetoacetate <=> 4-Fumarylacetoacetate (R03181, EC 5.2.1.2). Catalysed by maleylacetoacetate isomerase: maiA (SeSA_A2415).
2,5-Dihydroxybenzoate <=> Maleylpyruvate. 2,5-Dihydroxybenzoate + Oxygen <=> Maleylpyruvate (R02656, EC 1.13.11.4). Catalysed by gentisate 1,2-dioxygenase: gtdA (SeSA_A2417).
3-Fumarylpyruvate <=> Fumarate + Pyruvate. 3-Fumarylpyruvate + H2O <=> Fumarate + Pyruvate (R01085, EC 3.7.1.20). Catalysed by fumarylpyruvate hydrolase: SeSA_A2416.
4-Hydroxybenzoate <=> Phenol. 4-Hydroxybenzoate <=> Phenol + CO2 (R01238, EC 4.1.1.61). Catalysed by vanillate/4-hydroxybenzoate decarboxylase subunit C: kpdC (SeSA_A3072); flavin prenyltransferase: SeSA_A2586, kpdB (SeSA_A3071); vanillate/4-hydroxybenzoate decarboxylase subunit D: kpdD (SeSA_A3073).
Formate <=> CO2. Formate + NAD+ <=> H+ + CO2 + NADH (R00519, EC 1.17.1.9). Catalysed by formate dehydrogenase iron-sulfur subunit: fdoH (SeSA_A4249); formate dehydrogenase subunit gamma: fdoI (SeSA_A4248).
3-Hydroxybenzoate <=> 2,5-Dihydroxybenzoate. 3-Hydroxybenzoate + Oxygen + NADH + H+ <=> 2,5-Dihydroxybenzoate + NAD+ + H2O (R02589, EC 1.14.13.24). Catalysed by 3-hydroxybenzoate 6-monooxygenase: SeSA_A2414.
S-(Hydroxymethyl)glutathione <=> S-Formylglutathione. S-(Hydroxymethyl)glutathione + NAD+ <=> S-Formylglutathione + NADH + H+ (R06983, EC 1.1.1.284). Catalysed by S-(hydroxymethyl)glutathione dehydrogenase / alcohol dehydrogenase: SeSA_A1746.
S-Formylglutathione <=> Formate. S-Formylglutathione + H2O <=> Formate + Glutathione (R00527, EC 3.1.2.12). Catalysed by S-formylglutathione hydrolase: fghA (SeSA_A2433).
D-Gluconic acid <=> 6-Phospho-D-gluconate. ATP + D-Gluconic acid <=> ADP + 6-Phospho-D-gluconate (R01737, EC 2.7.1.12). Catalysed by gluconokinase: aroK (SeSA_A3731), aroK (SeSA_A4740).
D-Gluconic acid <=> 2-Keto-D-gluconic acid. D-Gluconic acid + NADP+ <=> 2-Keto-D-gluconic acid + NADPH + H+ (R01739, EC 1.1.1.215). Catalysed by glyoxylate/hydroxypyruvate/2-ketogluconate reductase: SeSA_A3841.
2-Dehydro-3-deoxy-D-gluconate <=> (4S)-4,6-Dihydroxy-2,5-dioxohexanoate. 2-Dehydro-3-deoxy-D-gluconate + NAD+ <=> (4S)-4,6-Dihydroxy-2,5-dioxohexanoate + NADH + H+ (R01542, EC 1.1.1.127). Catalysed by 2-dehydro-3-deoxy-D-gluconate 5-dehydrogenase: kduD (SeSA_A3185).
L-Aspartate 4-semialdehyde <=> (2S,4S)-4-Hydroxy-2,3,4,5-tetrahydrodipicolinate. L-Aspartate 4-semialdehyde + Pyruvate <=> (2S,4S)-4-Hydroxy-2,3,4,5-tetrahydrodipicolinate + H2O (R10147, EC 4.3.3.7). Catalysed by 4-hydroxy-tetrahydrodipicolinate synthase: dapA (SeSA_A2723).
2-Oxohept-3-enedioate <=> 2,4-Dihydroxyhept-2-enedioate. 2-Oxohept-3-enedioate + H2O <=> 2,4-Dihydroxyhept-2-enedioate (R04132, EC 4.2.1.-). Catalysed by 2-oxo-hept-3-ene-1,7-dioate hydratase: hpaH (SeSA_A1169).
3-Hydroxypimeloyl-CoA <=> 3-Oxopimeloyl-CoA. 3-Hydroxypimeloyl-CoA + NAD+ <=> 3-Oxopimeloyl-CoA + NADH + H+ (R05305, EC 1.1.1.35). Catalysed by 3-hydroxyacyl-CoA dehydrogenase / enoyl-CoA hydratase / 3-hydroxybutyryl-CoA epimerase: fadJ; 3-hydroxyacyl-CoA dehydrogenase / enoyl-CoA hydratase / 3-hydroxybutyryl-CoA epimerase / enoyl-CoA isomerase: fadB.
3-Oxopimeloyl-CoA <=> Glutaryl-CoA. 3-Oxopimeloyl-CoA + CoA <=> Glutaryl-CoA + Acetyl-CoA (R05586, EC 2.3.1.16). Catalysed by acetyl-CoA acyltransferase: fadI, fadA.
5-Hydroxyisourate <=> 5-Hydroxy-2-oxo-4-ureido-2,5-dihydro-1H-imidazole-5-carboxylate. 5-Hydroxyisourate + H2O <=> 5-Hydroxy-2-oxo-4-ureido-2,5-dihydro-1H-imidazole-5-carboxylate (R06601, EC 3.5.2.17). Catalysed by 5-hydroxyisourate hydrolase: uraH (SeSA_A1161), uraH (SeSA_B0011).
Ammonia <=> L-Glutamine. ATP + L-Glutamate + Ammonia <=> ADP + Orthophosphate + L-Glutamine (R00253, EC 6.3.1.2). Catalysed by glutamine synthetase: glnA (SeSA_A4218).
Dimethyl sulfide <=> Dimethyl sulfoxide. Dimethyl sulfide + Menaquinone + H2O <=> Dimethyl sulfoxide + Menaquinol (R09501, EC 1.8.5.3). Catalysed by anaerobic dimethyl sulfoxide reductase subunit A: SeSA_A1078, SeSA_A4560; anaerobic dimethyl sulfoxide reductase subunit B: dmsB_2 (SeSA_A1079), dmsB_2 (SeSA_A1599), dmsB (SeSA_A4561); anaerobic dimethyl sulfoxide reductase subunit C: dmsC1 (SeSA_A1080), dmsC (SeSA_A4562).
3'-Phosphoadenylyl sulfate <=> Adenylyl sulfate. 3'-Phosphoadenylyl sulfate + H2O <=> Adenylyl sulfate + Orthophosphate (R00508, EC 3.1.3.7). Catalysed by 3'(2'), 5'-bisphosphate nucleotidase: cysQ (SeSA_A4672).
O-Succinyl-L-homoserine + Hydrogen sulfide <=> L-Homocysteine + Succinate (R01288, EC 2.5.1.48). Catalysed by cystathionine gamma-synthase: metB (SeSA_A4317).
Hydrogen sulfide <=> Sulfite. Sulfite + 3 NADH + 3 H+ <=> Hydrogen sulfide + 3 NAD+ + 3 H2O (R10146). Catalysed by anaerobic sulfite reductase subunit C: asrC; anaerobic sulfite reductase subunit A: asrA; anaerobic sulfite reductase subunit B: asrB.
Thiosulfate <=> Sulfite. Thiosulfate + Cyanide ion <=> Sulfite + Thiocyanate (R01931, EC 2.8.1.1). Catalysed by thiosulfate/3-mercaptopyruvate sulfurtransferase: SeSA_A2772; thiosulfate sulfurtransferase: SeSA_A3717; thiosulfate sulfurtransferase: SeSA_A1811.
Thiosulfate <=> Hydrogen sulfide. Thiosulfate + Menaquinol <=> Sulfite + Hydrogen sulfide + Menaquinone (R10149, EC 1.8.5.5). Catalysed by thiosulfate reductase / polysulfide reductase chain A: SeSA_A2235; thiosulfate reductase electron transport protein: SeSA_A2234; thiosulfate reductase cytochrome b subunit: SeSA_A2233.
Thiosulfate <=> Tetrathionate. Tetrathionate + 2 e- <=> 2 Thiosulfate (R10150). Catalysed by tetrathionate reductase subunit A: SeSA_A1480; tetrathionate reductase subunit B: SeSA_A1482; tetrathionate reductase subunit C: SeSA_A1481.
Carbamoyl phosphate <=> Ammonia + CO2. ATP + Ammonia + HCO3- <=> ADP + Carbamoyl phosphate + H2O (R00150, EC 2.7.2.2). Catalysed by carbamate kinase: arcC (SeSA_A4720).
D-Glucose 1-phosphate <=> UDP-glucose. UTP + D-Glucose 1-phosphate <=> Diphosphate + UDP-glucose (R00289, EC 2.7.7.9). Catalysed by UTP--glucose-1-phosphate uridylyltransferase: galU (SeSA_A1885), galF (SeSA_A2331).
UDP-glucose <=> UDP-glucuronate. UDP-glucose + H2O + 2 NAD+ <=> UDP-glucuronate + 2 NADH + 2 H+ (R00286, EC 1.1.1.22). Catalysed by UDPglucose 6-dehydrogenase: ugd (SeSA_A2308).
O-Phospho-L-serine <=> L-Serine. O-Phospho-L-serine + H2O <=> L-Serine + Orthophosphate (R00582, EC 3.1.3.3). Catalysed by phosphoserine phosphatase: SeSA_A4829.
(R)-Lactate <=> Pyruvate. (R)-Lactate + NAD+ <=> Pyruvate + NADH + H+ (R00704, EC 1.1.1.28). Catalysed by D-lactate dehydrogenase (quinone): SeSA_A2405; D-lactate dehydrogenase: SeSA_A1767.
Ethanol <=> Acetaldehyde. Ethanol + NADP+ <=> Acetaldehyde + NADPH + H+ (R00746, EC 1.1.1.2). Catalysed by alcohol/geraniol dehydrogenase (NADP+): SeSA_A4741.
Ethanol <=> Acetaldehyde. Ethanol + NAD+ <=> Acetaldehyde + NADH + H+ (R00754, EC 1.1.1.1). Catalysed by alcohol dehydrogenase: fucO (SeSA_A4258); S-(hydroxymethyl)glutathione dehydrogenase / alcohol dehydrogenase: SeSA_A1746; alcohol dehydrogenase: SeSA_A2695; acetaldehyde dehydrogenase / alcohol dehydrogenase: adhE; alcohol dehydrogenase, propanol-preferring: SeSA_A1683; alcohol dehydrogenase: SeSA_A3881.
D-Fructose 1-phosphate <=> Glycerone phosphate. D-Fructose 1-phosphate <=> Glycerone phosphate + D-Glyceraldehyde (R02568, EC 4.1.2.13). Catalysed by fructose-bisphosphate aldolase, class II: fbaA.
D-Glucose 1-phosphate <=> alpha-D-Glucose. D-Glucose 1-phosphate + H2O <=> alpha-D-Glucose + Orthophosphate (R00947, EC 3.1.3.10). Catalysed by glucose-1-phosphatase: SeSA_A1181; glucose-1-phosphatase: yihX (SeSA_A4237).
alpha-D-Glucose <=> beta-D-Glucose (R01602, EC 5.1.3.3). Catalysed by aldose 1-epimerase: galM (SeSA_A0923), SeSA_A4230.
beta-D-Glucose <=> beta-D-Glucose 6-phosphate. ATP + beta-D-Glucose <=> ADP + beta-D-Glucose 6-phosphate (R01600, EC 2.7.1.2). Catalysed by glucokinase: glk (SeSA_A2636).
alpha-D-Glucose <=> alpha-D-Glucose 6-phosphate. ATP + alpha-D-Glucose <=> ADP + alpha-D-Glucose 6-phosphate (R01786, EC 2.7.1.2). Catalysed by glucokinase: glk.
D-Glucose 1-phosphate <=> alpha-D-Glucose 6-phosphate (R00959, EC 5.4.2.2). Catalysed by phosphoglucomutase: pgm (SeSA_A0855).
Butanal <=> Butanoyl-CoA. Butanal + CoA + NAD+ <=> Butanoyl-CoA + NADH + H+ (R01172, EC 1.2.1.10). Catalysed by acetaldehyde dehydrogenase / alcohol dehydrogenase: adhE.
Benzoyl phosphate <=> Benzoate. Benzoyl phosphate + H2O <=> Benzoate + Orthophosphate (R01421, EC 3.6.1.7). Catalysed by acylphosphatase: SeSA_A1146.
D-Glucuronate <=> D-Fructuronate (R01482, EC 5.3.1.12). Catalysed by glucuronate isomerase: uxaC.
Pyridoxamine <=> Pyridoxal. Pyridoxamine + H2O + Oxygen <=> Pyridoxal + Ammonia + Hydrogen peroxide (R01710, EC 1.4.3.5). Catalysed by pyridoxamine 5'-phosphate oxidase: pdxH (SeSA_A1545).
Pyridoxine <=> Pyridoxal. Pyridoxine + Oxygen <=> Pyridoxal + Hydrogen peroxide (R01711, EC 1.4.3.5). Catalysed by pyridoxamine 5'-phosphate oxidase: pdxH.
L-Homoserine <=> O-Phospho-L-homoserine. ATP + L-Homoserine <=> ADP + O-Phospho-L-homoserine (R01771, EC 2.7.1.39). Catalysed by homoserine kinase: thrB (SeSA_A0003).
O-Phospho-L-homoserine <=> L-Threonine. O-Phospho-L-homoserine + H2O <=> L-Threonine + Orthophosphate (R01466, EC 4.2.3.1). Catalysed by threonine synthase: thrC (SeSA_A0004).
L-Threonine <=> Glycine. L-Threonine <=> Glycine + Acetaldehyde (R00751, EC 4.1.2.48). Catalysed by threonine aldolase: ltaE (SeSA_A1051).
L-Homoserine <=> L-Aspartate 4-semialdehyde. L-Homoserine + NAD+ <=> L-Aspartate 4-semialdehyde + NADH + H+ (R01773, EC 1.1.1.3). Catalysed by bifunctional aspartokinase / homoserine dehydrogenase 1: thrA; bifunctional aspartokinase / homoserine dehydrogenase 2: metL.
L-Homoserine <=> L-Aspartate 4-semialdehyde. L-Homoserine + NADP+ <=> L-Aspartate 4-semialdehyde + NADPH + H+ (R01775, EC 1.1.1.3). Catalysed by bifunctional aspartokinase / homoserine dehydrogenase 1: thrA; bifunctional aspartokinase / homoserine dehydrogenase 2: metL.
L-Homoserine <=> O-Succinyl-L-homoserine. Succinyl-CoA + L-Homoserine <=> CoA + O-Succinyl-L-homoserine (R01777, EC 2.3.1.46). Catalysed by homoserine O-succinyltransferase/O-acetyltransferase: metA (SeSA_A4393).
Pectin <=> Pectate. Pectin + n H2O <=> n Methanol + Pectate (R02362, EC 3.1.1.11). Catalysed by pectinesterase: SeSA_A0936.
L-Rhamnose <=> L-Rhamnulose (R02437, EC 5.3.1.14). Catalysed by L-rhamnose isomerase: rhaA (SeSA_A4260).
L-Rhamnulose <=> L-Rhamnulose 1-phosphate. ATP + L-Rhamnulose <=> ADP + L-Rhamnulose 1-phosphate (R03014, EC 2.7.1.5). Catalysed by rhamnulokinase: rhaB (SeSA_A4261).
L-Rhamnulose 1-phosphate <=> (S)-Lactaldehyde + Glycerone phosphate. L-Rhamnulose 1-phosphate <=> Glycerone phosphate + (S)-Lactaldehyde (R02263, EC 4.1.2.19). Catalysed by rhamnulose-1-phosphate aldolase: rhaD (SeSA_A4259).
L-Rhamnonate <=> 2-Dehydro-3-deoxy-L-rhamnonate. L-Rhamnonate <=> 2-Dehydro-3-deoxy-L-rhamnonate + H2O (R03774, EC 4.2.1.90). Catalysed by L-rhamnonate dehydratase: SeSA_A2519.
2-Dehydro-3-deoxy-L-rhamnonate <=> (S)-Lactaldehyde. 2-Dehydro-3-deoxy-L-rhamnonate <=> (S)-Lactaldehyde + Pyruvate (R02261, EC 4.1.2.53). Catalysed by 2-dehydro-3-deoxy-L-rhamnonate aldolase: SeSA_A2517.
D-Mannonate <=> D-Fructuronate. D-Mannonate + NAD+ <=> D-Fructuronate + NADH + H+ (R02454, EC 1.1.1.57). Catalysed by fructuronate reductase: SeSA_A1610, SeSA_A3318.
Trimethylamine N-oxide <=> Trimethylamine. Trimethylamine + 2 Ferricytochrome c + H2O <=> Trimethylamine N-oxide + 2 Ferrocytochrome c + 2 H+ (R02560, EC 1.7.2.3). Catalysed by trimethylamine-N-oxide reductase (cytochrome c): torA (SeSA_A4033).
4-Hydroxyphenylacetate <=> 3,4-Dihydroxyphenylacetate. 4-Hydroxyphenylacetate + Oxygen + NADH + H+ <=> 3,4-Dihydroxyphenylacetate + NAD+ + H2O (R02698, EC 1.14.14.9). Catalysed by 4-hydroxyphenylacetate 3-monooxygenase: hpaB (SeSA_A1163); flavin reductase (NADH): hpaC (SeSA_A1162).
N-Succinyl-LL-2,6-diaminoheptanedioate <=> LL-2,6-Diaminoheptanedioate. N-Succinyl-LL-2,6-diaminoheptanedioate + H2O <=> Succinate + LL-2,6-Diaminoheptanedioate (R02734, EC 3.5.1.18). Catalysed by succinyl-diaminopimelate desuccinylase: dapE (SeSA_A2716).
LL-2,6-Diaminoheptanedioate <=> meso-2,6-Diaminoheptanedioate (R02735, EC 5.1.1.7). Catalysed by diaminopimelate epimerase: dapF (SeSA_A4157).
meso-2,6-Diaminoheptanedioate <=> L-Lysine. meso-2,6-Diaminoheptanedioate <=> L-Lysine + CO2 (R00451, EC 4.1.1.20). Catalysed by diaminopimelate decarboxylase: lysA (SeSA_A3181).
L-Fucose <=> L-Fuculose (R03163, EC 5.3.1.25, 5.3.1.3). Catalysed by L-fucose/D-arabinose isomerase: fucI (SeSA_A3138).
L-Fuculose <=> L-Fuculose 1-phosphate. ATP + L-Fuculose <=> ADP + L-Fuculose 1-phosphate (R03241, EC 2.7.1.51). Catalysed by L-fuculokinase: fucK (SeSA_A3139).
L-Fuculose 1-phosphate <=> (S)-Lactaldehyde + Glycerone phosphate. L-Fuculose 1-phosphate <=> Glycerone phosphate + (S)-Lactaldehyde (R02262, EC 4.1.2.17). Catalysed by L-fuculose-phosphate aldolase: fucA (SeSA_A3134).
D-Fructose <=> D-Fructose 1-phosphate. Protein N(pi)-phospho-L-histidine + D-Fructose <=> Protein histidine + D-Fructose 1-phosphate (R03232, EC 2.7.1.202). Catalysed by fructose PTS system EIIA component: fruB (SeSA_A2445); fructose PTS system EIIBC or EIIC component: SeSA_A2443, SeSA_A4067.
Geraniol <=> Geranial. Geraniol + NADP+ <=> Geranial + NADPH + H+ (R03581, EC 1.1.1.183). Catalysed by alcohol/geraniol dehydrogenase (NADP+): SeSA_A4741.
7-Methyl-3-oxo-6-octenoyl-CoA <=> 5-Methylhex-4-enoyl-CoA + Acetyl-CoA. 7-Methyl-3-oxo-6-octenoyl-CoA + CoA <=> 5-Methylhex-4-enoyl-CoA + Acetyl-CoA (R08091, EC 2.3.1.16). Catalysed by acetyl-CoA acyltransferase: fadI, fadA.
(2E)-5-Methylhexa-2,4-dienoyl-CoA <=> 3-Hydroxy-5-methylhex-4-enoyl-CoA. (2E)-5-Methylhexa-2,4-dienoyl-CoA + H2O <=> 3-Hydroxy-5-methylhex-4-enoyl-CoA (R08093, EC 4.2.1.17). Catalysed by 3-hydroxyacyl-CoA dehydrogenase / enoyl-CoA hydratase / 3-hydroxybutyryl-CoA epimerase: fadJ; 3-hydroxyacyl-CoA dehydrogenase / enoyl-CoA hydratase / 3-hydroxybutyryl-CoA epimerase / enoyl-CoA isomerase: fadB.
3-Hydroxy-5-methylhex-4-enoyl-CoA <=> 5-Methyl-3-oxo-4-hexenoyl-CoA. 3-Hydroxy-5-methylhex-4-enoyl-CoA + NAD+ <=> 5-Methyl-3-oxo-4-hexenoyl-CoA + NADH + H+ (R08094, EC 1.1.1.35). Catalysed by 3-hydroxyacyl-CoA dehydrogenase / enoyl-CoA hydratase / 3-hydroxybutyryl-CoA epimerase: fadJ; 3-hydroxyacyl-CoA dehydrogenase / enoyl-CoA hydratase / 3-hydroxybutyryl-CoA epimerase / enoyl-CoA isomerase: fadB.
5-Methyl-3-oxo-4-hexenoyl-CoA <=> 3-Methylcrotonyl-CoA. 5-Methyl-3-oxo-4-hexenoyl-CoA + CoA <=> 3-Methylcrotonyl-CoA + Acetyl-CoA (R08095, EC 2.3.1.16). Catalysed by acetyl-CoA acyltransferase: fadI, fadA.
2-Aminoethylphosphonate <=> Phosphonoacetaldehyde. 2-Aminoethylphosphonate + Pyruvate <=> Phosphonoacetaldehyde + L-Alanine (R04152, EC 2.6.1.37). Catalysed by 2-aminoethylphosphonate-pyruvate transaminase: phnW (SeSA_A0491).
O-Phospho-L-serine <=> 3-Phosphonooxypyruvate. O-Phospho-L-serine + 2-Oxoglutarate <=> 3-Phosphonooxypyruvate + L-Glutamate (R04173, EC 2.6.1.52). Catalysed by phosphoserine aminotransferase: serC (SeSA_A1090).
2,3,4,5-Tetrahydrodipicolinate <=> (2S,4S)-4-Hydroxy-2,3,4,5-tetrahydrodipicolinate. 2,3,4,5-Tetrahydrodipicolinate + NAD+ + H2O <=> (2S,4S)-4-Hydroxy-2,3,4,5-tetrahydrodipicolinate + NADH + H+ (R04198, EC 1.17.1.8). Catalysed by 4-hydroxy-tetrahydrodipicolinate reductase: dapB (SeSA_A0070).
2,3,4,5-Tetrahydrodipicolinate <=> (2S,4S)-4-Hydroxy-2,3,4,5-tetrahydrodipicolinate. 2,3,4,5-Tetrahydrodipicolinate + NADP+ + H2O <=> (2S,4S)-4-Hydroxy-2,3,4,5-tetrahydrodipicolinate + NADPH + H+ (R04199, EC 1.17.1.8). Catalysed by 4-hydroxy-tetrahydrodipicolinate reductase: dapB.
Protoanemonin <=> cis-Acetylacrylate. Protoanemonin + H2O <=> cis-Acetylacrylate (R05510, EC 3.1.1.45). Catalysed by carboxymethylenebutenolidase: SeSA_A4175.
2,3,4,5-Tetrahydrodipicolinate <=> N-Succinyl-2-L-amino-6-oxoheptanedioate. Succinyl-CoA + 2,3,4,5-Tetrahydrodipicolinate + H2O <=> CoA + N-Succinyl-2-L-amino-6-oxoheptanedioate (R04365, EC 2.3.1.117). Catalysed by 2,3,4,5-tetrahydropyridine-2,6-dicarboxylate N-succinyltransferase: dapD (SeSA_A0237).
N-Succinyl-LL-2,6-diaminoheptanedioate <=> N-Succinyl-2-L-amino-6-oxoheptanedioate. N-Succinyl-LL-2,6-diaminoheptanedioate + 2-Oxoglutarate <=> N-Succinyl-2-L-amino-6-oxoheptanedioate + L-Glutamate (R04475, EC 2.6.1.17). Catalysed by acetylornithine/N-succinyldiaminopimelate aminotransferase: SeSA_A3665.
cis-4-Carboxymethylenebut-2-en-4-olide <=> 2-Maleylacetate. cis-4-Carboxymethylenebut-2-en-4-olide + H2O <=> 2-Maleylacetate (R03893, EC 3.1.1.45). Catalysed by carboxymethylenebutenolidase: SeSA_A4175.
trans-3-Chloro-2-propene-1-ol <=> trans-3-Chloroallyl aldehyde. trans-3-Chloro-2-propene-1-ol + NAD+ <=> trans-3-Chloroallyl aldehyde + NADH + H+ (R05233, EC 1.1.1.1). Catalysed by alcohol dehydrogenase: fucO; S-(hydroxymethyl)glutathione dehydrogenase / alcohol dehydrogenase: SeSA_A1746; acetaldehyde dehydrogenase / alcohol dehydrogenase: adhE; alcohol dehydrogenase, propanol-preferring: SeSA_A1683; alcohol dehydrogenase: SeSA_A3881.
cis-3-Chloro-2-propene-1-ol <=> cis-3-Chloroallyl aldehyde. cis-3-Chloro-2-propene-1-ol + NAD+ <=> cis-3-Chloroallyl aldehyde + NADH + H+ (R05234, EC 1.1.1.1). Catalysed by alcohol dehydrogenase: fucO; S-(hydroxymethyl)glutathione dehydrogenase / alcohol dehydrogenase: SeSA_A1746; acetaldehyde dehydrogenase / alcohol dehydrogenase: adhE; alcohol dehydrogenase, propanol-preferring: SeSA_A1683; alcohol dehydrogenase: SeSA_A3881.
Phenylacetaldehyde <=> Phenylacetic acid. Phenylacetaldehyde + NAD+ + H2O <=> Phenylacetic acid + NADH + H+ (R02536, EC 1.2.1.39). Catalysed by phenylacetaldehyde dehydrogenase: SeSA_A3305.
Benzoylacetyl-CoA <=> Benzoyl-CoA. Benzoylacetyl-CoA + CoA <=> Benzoyl-CoA + Acetyl-CoA (R05506, EC 2.3.1.16). Catalysed by acetyl-CoA acyltransferase: fadI, fadA.
cis-2-Chloro-4-carboxymethylenebut-2-en-1,4-olide <=> 2-Chloromaleylacetate. cis-2-Chloro-4-carboxymethylenebut-2-en-1,4-olide + H2O <=> 2-Chloromaleylacetate (R05511, EC 3.1.1.45). Catalysed by carboxymethylenebutenolidase: SeSA_A4175.
trans-4-Carboxymethylenebut-2-en-4-olide <=> 2-Maleylacetate. trans-4-Carboxymethylenebut-2-en-4-olide + H2O <=> 2-Maleylacetate (R06838, EC 3.1.1.45). Catalysed by carboxymethylenebutenolidase: SeSA_A4175.
D-Mannonate <=> 2-Dehydro-3-deoxy-D-gluconate. D-Mannonate <=> 2-Dehydro-3-deoxy-D-gluconate + H2O (R05606, EC 4.2.1.8). Catalysed by mannonate dehydratase: uxuA (SeSA_A3317); mannonate dehydratase: SeSA_A1607.
2,5-Dichloro-carboxymethylenebut-2-en-4-olide <=> 2,5-Dichloro-4-oxohex-2-enedioate. 2,5-Dichloro-carboxymethylenebut-2-en-4-olide + H2O <=> 2,5-Dichloro-4-oxohex-2-enedioate (R06835, EC 3.1.1.45). Catalysed by carboxymethylenebutenolidase: SeSA_A4175.
1-Hydroxymethylnaphthalene <=> 1-Naphthaldehyde. 1-Hydroxymethylnaphthalene + NAD+ <=> 1-Naphthaldehyde + NADH + H+ (R06917, EC 1.1.1.1). Catalysed by alcohol dehydrogenase: fucO; S-(hydroxymethyl)glutathione dehydrogenase / alcohol dehydrogenase: SeSA_A1746; acetaldehyde dehydrogenase / alcohol dehydrogenase: adhE; alcohol dehydrogenase, propanol-preferring: SeSA_A1683; alcohol dehydrogenase: SeSA_A3881.
(2-Naphthyl)methanol <=> 2-Naphthaldehyde. (2-Naphthyl)methanol + NAD+ <=> 2-Naphthaldehyde + NADH + H+ (R06927, EC 1.1.1.1). Catalysed by alcohol dehydrogenase: fucO; S-(hydroxymethyl)glutathione dehydrogenase / alcohol dehydrogenase: SeSA_A1746; acetaldehyde dehydrogenase / alcohol dehydrogenase: adhE; alcohol dehydrogenase, propanol-preferring: SeSA_A1683; alcohol dehydrogenase: SeSA_A3881.
3-Hydroxy-5-oxohexanoate <=> 3-Hydroxy-5-oxohexanoyl-CoA. 3-Hydroxy-5-oxohexanoate + Acetyl-CoA <=> 3-Hydroxy-5-oxohexanoyl-CoA + Acetate (R07832, EC 2.8.3.8). Catalysed by acetate CoA-transferase: SeSA_A1453.
Trinitrotoluene <=> 4-Hydroxylamino-2,6-dinitrotoluene. Trinitrotoluene + 2 NADPH + 2 H+ <=> 4-Hydroxylamino-2,6-dinitrotoluene + 2 NADP+ + H2O (R08014, EC 1.-.-.-). Catalysed by nitroreductase: nfsA (SeSA_A1027); N-ethylmaleimide reductase: nemA (SeSA_A1533).
2,4-Diamino-6-nitrotoluene <=> 2,4-Diamino-6-hydroxylaminotoluene (R08034, EC 1.12.99.6). Catalysed by hydrogenase large subunit: SeSA_A1642, SeSA_A1929, hybC (SeSA_A3329); hydrogenase small subunit: SeSA_A1643, SeSA_A1928, hyb0 (SeSA_A3332).
Trinitrotoluene <=> 4-Hydroxylamino-2,6-dinitrotoluene. Trinitrotoluene + 2 NADH + 2 H+ <=> 4-Hydroxylamino-2,6-dinitrotoluene + 2 NAD+ + H2O (R08017, EC 1.-.-.-). Catalysed by nitroreductase: nfsA; N-ethylmaleimide reductase: nemA.
Trinitrotoluene <=> 2-Hydroxylamino-4,6-dinitrotoluene. Trinitrotoluene + 2 NADH + 2 H+ <=> 2-Hydroxylamino-4,6-dinitrotoluene + 2 NAD+ + H2O (R08042, EC 1.-.-.-). Catalysed by nitroreductase: nfsA; N-ethylmaleimide reductase: nemA.
Nerol <=> cis-Citral. Nerol + NADP+ <=> cis-Citral + NADPH + H+ (R08083, EC 1.1.1.183). Catalysed by alcohol/geraniol dehydrogenase (NADP+): SeSA_A4741.
5-Fluoromuconolactone <=> 2-Maleylacetate. 5-Fluoromuconolactone + H2O <=> 2-Maleylacetate + Hydrofluoric acid (R08120, EC 3.1.1.45). Catalysed by carboxymethylenebutenolidase: SeSA_A4175.
4-Fluoromuconolactone <=> 2-Maleylacetate. 4-Fluoromuconolactone + H2O <=> 2-Maleylacetate + Hydrofluoric acid (R08121, EC 3.1.1.45). Catalysed by carboxymethylenebutenolidase: SeSA_A4175.
2,3,5-Trichlorodienelactone <=> 2,3,5-Trichloromaleylacetate. 2,3,5-Trichlorodienelactone + H2O <=> 2,3,5-Trichloromaleylacetate (R09136, EC 3.1.1.45). Catalysed by carboxymethylenebutenolidase: SeSA_A4175.
3-Chloro-2-methyldienelactone <=> 3-Chloro-2-methylmaleylacetate. 3-Chloro-2-methyldienelactone + H2O <=> 3-Chloro-2-methylmaleylacetate (R09220, EC 3.1.1.45). Catalysed by carboxymethylenebutenolidase: SeSA_A4175.
2-Chloro-5-methyl-cis-dienelactone <=> 2-Chloro-5-methylmaleylacetate. 2-Chloro-5-methyl-cis-dienelactone + H2O <=> 2-Chloro-5-methylmaleylacetate (R09222, EC 3.1.1.45). Catalysed by carboxymethylenebutenolidase: SeSA_A4175.
2-Amino-2-deoxy-D-gluconate <=> D-Glucosaminate-6-phosphate. 2-Amino-2-deoxy-D-gluconate + Protein N(pi)-phospho-L-histidine <=> D-Glucosaminate-6-phosphate + Protein histidine (R10407, EC 2.7.1.203). Catalysed by D-glucosaminate PTS system EIIA component: SeSA_A3979; D-glucosaminate PTS system EIIB component: SeSA_A3978; D-glucosaminate PTS system EIIC component: SeSA_A3977; D-glucosaminate PTS system EIID component: SeSA_A3976.
D-Glucosaminate-6-phosphate <=> 2-Dehydro-3-deoxy-6-phospho-D-gluconate. D-Glucosaminate-6-phosphate <=> 2-Dehydro-3-deoxy-6-phospho-D-gluconate + Ammonia (R10408, EC 4.3.1.29). Catalysed by D-glucosaminate-6-phosphate ammonia-lyase: SeSA_A3975.
3,24-Dioxocholest-4-en-26-oyl-CoA <=> 3-Oxochol-4-en-24-oyl-CoA. 3,24-Dioxocholest-4-en-26-oyl-CoA + CoA <=> 3-Oxochol-4-en-24-oyl-CoA + Propanoyl-CoA (R13467, EC 2.3.1.16). Catalysed by acetyl-CoA acyltransferase: fadI, fadA.
3,22-Dioxochol-4-en-24-oyl-CoA <=> 3-Oxopregnene-20-carboxyl-CoA. 3,22-Dioxochol-4-en-24-oyl-CoA + CoA <=> 3-Oxopregnene-20-carboxyl-CoA + Acetyl-CoA (R13471, EC 2.3.1.16). Catalysed by acetyl-CoA acyltransferase: fadI, fadA.
3-[(3aS,4S,5R,7aS)-5-Hydroxy-7a-methyl-1-oxooctahydro-1H-inden-4-yl]-3-oxopropanoyl-CoA <=> (3aS,4S,5R,7aS)-5-Hydroxy-7a-methyl-1-oxooctahydro-1H-indene-4-carboxyl-CoA + Acetyl-CoA. 3-[(3aS,4S,5R,7aS)-5-Hydroxy-7a-methyl-1-oxooctahydro-1H-inden-4-yl]-3-oxopropanoyl-CoA + CoA <=> (3aS,4S,5R,7aS)-5-Hydroxy-7a-methyl-1-oxooctahydro-1H-indene-4-carboxyl-CoA + Acetyl-CoA (R13479, EC 2.3.1.16). Catalysed by acetyl-CoA acyltransferase: fadI, fadA.
9-Carboxy-6-methyl-3,7-dioxononanoyl-CoA <=> 7-Carboxy-4-methyl-5-oxoheptanoyl-CoA. 9-Carboxy-6-methyl-3,7-dioxononanoyl-CoA + CoA <=> 7-Carboxy-4-methyl-5-oxoheptanoyl-CoA + Acetyl-CoA (R13483, EC 2.3.1.16). Catalysed by acetyl-CoA acyltransferase: fadI, fadA.

[Other genes on the map]
kduI (SeSA_A3186): 4-deoxy-L-threo-5-hexosulose-uronate ketol-isomerase [K01815; EC 5.3.1.17]
SeSA_A3140: fuscose operon FucU protein [K02431; EC 5.1.3.29]
torC (SeSA_A4034): trimethylamine-N-oxide reductase c-type cytochrome TorC [K03532]
SeSA_A4032: chaperone protein TorD [K03533]
fdx (SeSA_A2778): ferredoxin, 2Fe-2S type, ISC system [K04755]

[Modules complete in this genome]
Pentose phosphate pathway, oxidative phase, glucose-6P => ribulose-5P (M00006)
Entner-Doudoroff pathway, glucose-6P => glyceraldehyde-3P + pyruvate (M00008)
Assimilatory sulfate reduction, sulfate => H2S (M00176)
Homoprotocatechuate degradation, homoprotocatechuate => 2-oxohept-3-enedioate (M00533)
Ascorbate degradation, ascorbate => D-xylulose-5P (M00550)
Dissimilatory nitrate reduction, nitrate => ammonia (M00530)
Phosphate acetyltransferase-acetate kinase pathway, acetyl-CoA => acetate (M00579)
CAM (Crassulacean acid metabolism), dark (M00168)
Methylcitrate cycle (M00982)
